One subsystem of NparisiiERTm1 (maureencarey/paradigm), a genome-scale metabolic model of an organism or community that the file does not name: 8 reactions and 1 gene.
The model file names no subsystems; reactions are grouped by the subsystem or pathway that their identifiers have in BiGG, VMH, KEGG or MetaCyc, so a group may be only a fragment of its pathway.

1. Fatty acid  CoA ligase  octadecanoate, EC 6.2.1.3
   ATP + CoA + Octadecanoate (n-C18:0) → AMP + Diphosphate + Stearoyl-CoA (n-C18:0CoA)  (cytosol)
   Genes: NEPG_02049-t26_1-p1

2. Linoleic acid:CoA ligase (AMP-forming), EC 6.2.1.3
   ATP + CoA + Linoleic acid (all cis C18:2) n-6 → AMP + Linoleic coenzyme A + Diphosphate  (cytosol)
   Genes: NEPG_02049-t26_1-p1

3. Fatty-acid--CoA ligase (octanoate), EC 6.2.1.3
   ATP + CoA + Octanoate (n-C8:0) → AMP + Octanoyl-CoA (n-C8:0CoA) + Diphosphate  (cytosol)
   Genes: NEPG_02049-t26_1-p1

4. Fatty acid  CoA ligase  hexadecenoate
   ATP + CoA + Hexadecenoate (n-C16:1) → AMP + Hexadecenoyl-CoA (n-C16:1CoA) + Diphosphate  (cytosol)
   Genes: NEPG_02049-t26_1-p1

5. Gamma-Linolenic acid:CoA ligase (AMP-forming)
   ATP + CoA + Gamma-linolenic acid → AMP + Gamma-linolenoyl-CoA + Diphosphate  (cytosol)
   Genes: NEPG_02049-t26_1-p1

6. Fatty acid  CoA ligase  hexadecanoate, EC 6.2.1.3
   ATP + CoA + Hexadecanoate (n-C16:0) → AMP + Palmitoyl-CoA (n-C16:0CoA) + Diphosphate  (cytosol)
   Genes: NEPG_02049-t26_1-p1

7. Fatty acid  CoA ligase  octadecenoate
   ATP + CoA + Octadecenoate (n-C18:1) → AMP + Octadecenoyl-CoA (n-C18:1CoA) + Diphosphate  (cytosol)
   Genes: NEPG_02049-t26_1-p1

8. Alpha-Linolenic acid:CoA ligase (AMP-forming), EC 6.2.1.3
   ATP + CoA + Alpha-Linolenic acid, C18:3, n-3 → AMP + Alpha-Linolenoyl-CoA + Diphosphate  (cytosol)
   Genes: NEPG_02049-t26_1-p1

Subsystem: Fatty acid activation